VYCS01-draft (chinnyy/Gapseq_sponge_MAGs): adenosine deoxyribonucleotides de novo biosynthesis
Organism: an organism or community that the file does not name
17 reactions and 2 genes.

- ATP + 2'-Deoxy-5-hydroxymethylcytidine-5'-diphosphate <=> ADP + 2'-Deoxy-5-hydroxymethylcytidine-5'-triphosphate in the cytosol. ATP:2'-deoxy-5-hydroxymethylcytidine-5'-diphosphate phosphotransferase (EC 2.7.4.6), encoded by contig_1_392203_391796.
- ATP + UDP <=> ADP + UTP in the cytosol. ATP:UDP phosphotransferase (EC 2.7.4.6), encoded by contig_1_392203_391796.
- ATP + GDP <=> ADP + GTP in the cytosol. ATP:GDP phosphotransferase (EC 2.7.4.6), encoded by contig_1_392203_391796.
- ATP + NDP <=> ADP + NTP in the cytosol. ATP:nucleoside-diphosphate phosphotransferase (EC 2.7.4.6), encoded by contig_1_392203_391796.
- ATP + CDP <=> ADP + CTP in the cytosol. ATP:CDP phosphotransferase (EC 2.7.4.6), encoded by contig_1_392203_391796.
- ATP + IDP <=> ADP + ITP in the cytosol. ATP:IDP phosphotransferase (EC 2.7.4.6), encoded by contig_1_392203_391796.
- ATP + dTDP <=> ADP + TTP in the cytosol. ATP:dTDP phosphotransferase (EC 2.7.4.6), encoded by contig_1_392203_391796.
- ATP + dIDP <=> ADP + dITP in the cytosol. ATP:dIDP phosphotransferase (EC 2.7.4.6), encoded by contig_1_392203_391796.
- ATP + dADP <=> ADP + dATP in the cytosol. ATP:dADP phosphotransferase (EC 2.7.4.6), encoded by contig_1_392203_391796.
- ATP + dGDP <=> ADP + dGTP in the cytosol. ATP:dGDP phosphotransferase (EC 2.7.4.6), encoded by contig_1_392203_391796.
- ATP + dCDP <=> ADP + dCTP in the cytosol. ATP:dCDP phosphotransferase (EC 2.7.4.6), encoded by contig_1_392203_391796.
- ATP + dUDP <=> ADP + dUTP in the cytosol. ATP:dUDP phosphotransferase (EC 2.7.4.6), encoded by contig_1_392203_391796.
- ADP + trdrd => H2O + dADP + trdox in the cytosol. 2'-Deoxyadenosine 5'-diphosphate:oxidized-thioredoxin 2'-oxidoreductase (EC 1.17.4.1), encoded by contig_1_607931_609961.
- H2O + trdox + 2'-Deoxyribonucleoside diphosphate <=> trdrd + Ribonucleoside diphosphate in the cytosol. 2'-Deoxyribonucleoside diphosphate:oxidized-thioredoxin 2'-oxidoreductase (EC 1.17.4.1), encoded by contig_1_607931_609961.
- GDP + trdrd => H2O + dGDP + trdox in the cytosol. 2'-Deoxyguanosine 5'-diphosphate:oxidized-thioredoxin 2'-oxidoreductase (EC 1.17.4.1), encoded by contig_1_607931_609961.
- UDP + trdrd => H2O + dUDP + trdox in the cytosol. 2'-Deoxyuridine 5'-diphosphate:oxidized-thioredoxin 2'-oxidoreductase (EC 1.17.4.1), encoded by contig_1_607931_609961.
- CDP + trdrd => H2O + dCDP + trdox in the cytosol. 2'-Deoxycytidine diphosphate:oxidized-thioredoxin 2'-oxidoreductase (EC 1.17.4.1), encoded by contig_1_607931_609961.

Genes: contig_1_392203_391796, contig_1_607931_609961